Alternate Carbon Metabolism in Limosilactobacillus reuteri
Subsystem of Lreu_TMW1_112 (Lactobacillus_reuteri_MM41A_GEM), a genome-scale metabolic model of Limosilactobacillus reuteri. It holds 47 reactions and 88 genes.
The model file names no subsystems; reactions are grouped by the subsystem or pathway that their identifiers have in BiGG, VMH, KEGG or MetaCyc, so a group may be only a fragment of its pathway.

1. Adenosine hydrolase, EC 3.2.2.1, 3.2.2.7, 3.2.2.8
   Adenosine + H2O → Adenine + D-Ribose  (cytosol)
   Genes: HF82_RS08360 or lp_2825_missing or HF82_RS00125

2. Ribokinase, EC 2.7.1.15
   ATP + D-Ribose → ADP + H+ + Alpha-D-Ribose 5-phosphate  (cytosol)
   Genes: (HF82_RS01830 or (lp_3660_missing or lp_0500_missing or HF82_RS03690)) or (LAR_RS00830_missing or HF82_RS01830)

3. Phosphopentomutase, EC 5.4.2.-, 5.4.2.2, 5.4.2.7
   Alpha-D-Ribose 1-phosphate ⇌ Alpha-D-Ribose 5-phosphate  (cytosol)
   Genes: HF82_RS08095 or HF82_RS00475

4. Ribose 5-phosphate phosphatase
   H2O + Alpha-D-Ribose 5-phosphate → Phosphate + D-Ribose  (cytosol)
   Genes: b2293_missing or b2690_missing or HF82_RS02520 or HF82_RS02610 or HF82_RS00695

5. Alcohol dehydrogenase (glycerol), EC 1.1.1.21, 1.1.1.72
   D-Glyceraldehyde + H+ + NADH ⇌ Glycerol + NAD+  (cytosol)
   Genes: ((HF82_RS08045 or (HF82_RS07380 or HF82_RS01395)) or (lp_2873_missing or HF82_RS08045)) or (HF82_RS01620 or HF82_RS08045)

6. Glycerol dehydrogenase, EC 1.1.1.6
   Glycerol + NAD+ → Dihydroxyacetone + H+ + NADH  (cytosol)
   Genes: HF82_RS09000

7. Dihydroxyacetone phosphotransferase, EC 2.7.1.121
   Dihydroxyacetone + Phosphoenolpyruvate → Dihydroxyacetone phosphate + Pyruvate  (cytosol)
   Genes: ((HF82_RS07890 and LLMG_RS01350_missing and LLMG_RS01335_missing and LLMG_RS01355_missing and HF82_RS07885) or (b2415_missing and b1198_missing and b1200_missing and HF82_RS07885 and b1199_missing)) or (((lp_0166_missing and lp_0169_missing) and lp_0170_missing and HF82_RS07890 and HF82_RS02080) or ((lp_0168_missing and lp_0169_missing) and lp_0170_missing and HF82_RS07890 and HF82_RS02080))

8. Alkaline phosphatase, EC 3.1.3.-, 3.1.3.1, 3.1.3.2
   Dihydroxyacetone phosphate + H2O → Dihydroxyacetone + Phosphate  (cytosol)
   Genes: HF82_RS08645 or HF82_RS08945

9. Glycerol-3-phosphate dehydrogenase (NADP), EC 1.1.1.94
   Glycerol 3-phosphate + NADP+ ⇌ Dihydroxyacetone phosphate + H+ + NADPH  (cytosol)
   Genes: HF82_RS01635

10. Tagatose-bisphosphate aldolase, EC 4.1.2.40
   D-Tagatose 1,6-biphosphate ⇌ Dihydroxyacetone phosphate + Glyceraldehyde 3-phosphate  (cytosol)
   Genes: (b3132_missing and HF82_RS00765) or (b2095_missing and b2096_missing)

11. Glycerol kinase, EC 2.7.1.30
   ATP + Glycerol → ADP + Glycerol 3-phosphate + H+  (cytosol)
   Genes: (LLMG_RS05335_missing or HF82_RS06360) or (lp_0834_missing or HF82_RS06360)

12. Glycerol-3-phosphatase, EC 3.1.3.21
   Glycerol 3-phosphate + H2O → Glycerol + Phosphate  (cytosol)
   Genes: HF82_RS02520 or HF82_RS02610

13. L-arabinose isomerase, EC 5.3.1.4, 5.3.1.5
   L-Arabinose ⇌ L-Ribulose  (cytosol)
   Genes: HF82_RS02195

14. L-ribulokinase (L-ribulose), EC 2.7.1.16
   ATP + L-Ribulose → ADP + H+ + L-Ribulose 5-phosphate  (cytosol)
   Genes: HF82_RS02185

15. L-ribulose-phosphate 4-epimerase, EC 5.1.3.4
   L-Ribulose 5-phosphate ⇌ D-Xylulose 5-phosphate  (cytosol)
   Genes: b4198_missing or HF82_RS02190 or b3583_missing

16. 6-phospho-beta-glucosidase
   6-Phospho-beta-D-glucosyl-(1,4)-D-glucose + H2O → D-Glucose 6-phosphate + D-Glucose  (cytosol)
   Genes: HF82_RS09320

17. Phosphoglucomutase, EC 5.4.2.2, 5.4.2.5, 5.4.2.8
   D-Glucose 1-phosphate ⇌ D-Glucose 6-phosphate  (cytosol)
   Genes: (HF82_RS01855 or (b0688_missing or b2690_missing or HF82_RS09795)) or HF82_RS01680

18. Cytidine hydrolase, EC 3.2.2.3, 3.2.2.8
   Cytidine + H2O → Cytosine + D-Ribose  (cytosol)
   Genes: HF82_RS05320 or b2162_missing or HF82_RS00125

19. 2,5-diketo-D-gluconate reductase
   2,5-diketo-D-gluconate + H+ + NADPH → 2-Dehydro-L-gulonate + NADP+  (cytosol)
   Genes: (HF82_RS09260 or b0207_missing) or (HF82_RS09260 or HF82_RS08705 or HF82_RS02205 or HF82_RS05625)

20. 2,5-diketo-D-gluconate reductase (NADH)
   2,5-diketo-D-gluconate + H+ + NADH → 5-Dehydro-D-gluconate + NAD+  (cytosol)
   Genes: HF82_RS09260 or HF82_RS08705 or HF82_RS02205 or HF82_RS05625

21. 2,5-diketo-D-gluconate reductase (NADPH), EC 1.1.1.-, 1.1.1.215
   2,5-diketo-D-gluconate + H+ + NADPH → 5-Dehydro-D-gluconate + NADP+  (cytosol)
   Genes: HF82_RS09260 or HF82_RS08705 or HF82_RS02205 or HF82_RS05625

22. Deoxyribokinase, EC 2.7.1.15
   ATP + Deoxyribose → 2-Deoxy-D-ribose 5-phosphate + ADP + H+  (cytosol)
   Genes: (HF82_RS01830 or (lp_0500_missing or HF82_RS03690 or lp_3660_missing)) or (LAR_RS00830_missing or HF82_RS01830)

23. Deoxyribose-phosphate aldolase, EC 4.1.2.4
   2-Deoxy-D-ribose 5-phosphate → Acetaldehyde + Glyceraldehyde 3-phosphate  (cytosol)
   Genes: HF82_RS00170

24. aldehyde dehydrogenase (acetaldehyde, NAD), EC 1.2.1.3, 1.2.1.5
   Acetaldehyde + H2O + NAD+ → Acetate + 2 H+ + NADH  (cytosol)
   Genes: HF82_RS01395

25. Phosphopentomutase 2 (deoxyribose), EC 5.4.2.7
   2-Deoxy-D-ribose 1-phosphate ⇌ 2-Deoxy-D-ribose 5-phosphate  (cytosol)
   Genes: HF82_RS08095 or HF82_RS00475

26. Erythrose-4-phosphate phosphatase
   D-Erythrose 4-phosphate + H2O → D-erythrose + Phosphate  (cytosol)
   Genes: b3826_missing or b2293_missing or HF82_RS02520 or b2690_missing or b1727_missing

27. D-fructose 1-phosphate phosphatase
   D-Fructose 1-phosphate + H2O → D-Fructose + Phosphate  (cytosol)
   Genes: HF82_RS02520 or b2690_missing or b2293_missing or HF82_RS00695

28. Hexokinase (D-fructose:ATP), EC 2.7.1.1, 2.7.1.4
   ATP + D-Fructose → ADP + D-Fructose 6-phosphate + H+  (cytosol)
   Genes: HF82_RS05460

29. D-fructose 6-phosphate phosphatase
   D-Fructose 6-phosphate + H2O → D-Fructose + Phosphate  (cytosol)
   Genes: b2293_missing or HF82_RS00695 or HF82_RS02520 or b2690_missing or b3826_missing

30. mannitol-1-phosphate 5-dehydrogenase, EC 1.1.1.17
   D-Mannitol 1-phosphate + NAD+ ⇌ D-Fructose 6-phosphate + H+ + NADH  (cytosol)
   Genes: HF82_RS08815

31. Glucosamine-6-phosphate deaminase, EC 3.5.99.6
   D-Glucosamine 6-phosphate + H2O → D-Fructose 6-phosphate + Ammonium  (cytosol)
   Genes: HF82_RS06125

32. Gluconokinase, EC 2.7.1.12
   ATP + D Gluconate → 6-Phospho-D-gluconate + ADP + H+  (cytosol)
   Genes: HF82_RS05240 or HF82_RS05225

33. B-galactosidase, EC 3.2.1.108, 3.2.1.23
   H2O + Lactose → D-Galactose + D-Glucose  (cytosol)
   Genes: HF82_RS01225 and lp_3484_missing

34. Galactokinase, EC 2.7.1.6
   ATP + D-Galactose ⇌ ADP + Alpha-D-Galactose 1-phosphate + H+  (cytosol)
   Genes: HF82_RS08660

35. Maltose O-acetyltransferase, EC 2.3.1.79
   Acetyl-CoA + Maltose → Acetyl-maltose + CoA  (cytosol)
   Genes: HF82_RS01905 or LLMG_RS08595_missing

36. phosphoglycolate phosphatase, EC 3.1.3.18
   2-Phosphoglycolate + H2O → Glycolate + Phosphate  (cytosol)
   Genes: HF82_RS08160

37. phosphomannomutase, EC 5.4.2.8
   D-Mannose 1-phosphate [default] ⇌ D-Mannose 6-phosphate [cytosol]
   Genes: HF82_RS01680

38. Mannose 6-phosphate phosphatase
   H2O + D-Mannose 6-phosphate → D-Mannose + Phosphate  (cytosol)
   Genes: HF82_RS00695 or HF82_RS02520 or b1727_missing or b3826_missing

39. Phosphate acetyltransferase, EC 2.3.1.222, 2.3.1.8
   Phosphate + Propanoyl-CoA → CoA + Propanoyl phosphate  (cytosol)
   Genes: HF82_RS01800

40. alpha-glucoside glucohydrolase, EC 2.4.1.10, 2.4.1.4, 2.4.1.9
   H2O + Sucrose → D-Fructose + D-Glucose  (cytosol)
   Genes: HF82_RS06075

41. Trehalose-6-phosphate hydrolase, EC 3.2.1.122, 3.2.1.93
   H2O + Alpha,alpha'-Trehalose 6-phosphate → D-Glucose 6-phosphate + D-Glucose  (cytosol)
   Genes: HF82_RS00030

42. UDPglucose 4-epimerase, EC 5.1.3.2
   UDPglucose ⇌ UDPgalactose  (cytosol)
   Genes: HF82_RS01485 or lp_1200_missing or lp_2105_missing or lp_3481_missing

43. Ureidoglycolate dehydrogenase, EC 1.1.1.154, 1.1.1.350
   NAD+ + (-)-Ureidoglycolate → H+ + NADH + Oxalureate  (cytosol)
   Genes: HF82_RS04840

44. Uridine hydrolase, EC 3.2.2.3
   H2O + Uridine → D-Ribose + Uracil  (cytosol)
   Genes: HF82_RS05320 or b2162_missing or HF82_RS00125

45. Xylulokinase, EC 2.7.1.17
   ATP + D-Xylulose → ADP + H+ + D-Xylulose 5-phosphate  (cytosol)
   Genes: (b0063_missing or HF82_RS05225) or HF82_RS01925

46. Formyl-CoA Transferase, EC 2.8.3.16
   Formyl-CoA(4-) + Oxalate ⇌ Formate + Oxalyl-CoA  (cytosol)
   Genes: HF82_RS02260

47. Oxalyl-CoA decarboxylase, EC 4.1.1.8
   H+ + Oxalyl-CoA → CO2 + Formyl-CoA(4-)  (cytosol)
   Genes: HF82_RS02255

Genes: HF82_RS08360, lp_2825_missing, HF82_RS00125, HF82_RS08045, HF82_RS07380, HF82_RS01395, lp_2873_missing, HF82_RS01620, HF82_RS08645, HF82_RS08945, HF82_RS02195, HF82_RS09320, HF82_RS05320, b2162_missing, HF82_RS07890, LLMG_RS01350_missing, LLMG_RS01335_missing, LLMG_RS01355_missing, HF82_RS07885, b2415_missing, b1198_missing, b1200_missing, b1199_missing, lp_0166_missing, lp_0169_missing, lp_0170_missing, HF82_RS02080, lp_0168_missing, HF82_RS09260, b0207_missing, HF82_RS08705, HF82_RS02205, HF82_RS05625, HF82_RS01830, lp_0500_missing, HF82_RS03690, lp_3660_missing, LAR_RS00830_missing, HF82_RS00170, b3826_missing, b2293_missing, HF82_RS02520, b2690_missing, b1727_missing, HF82_RS00695, HF82_RS02260, HF82_RS01635, HF82_RS02610, HF82_RS06125, HF82_RS08660, HF82_RS09000, LLMG_RS05335_missing, HF82_RS06360, lp_0834_missing, HF82_RS05240, HF82_RS05225, HF82_RS05460, HF82_RS01225, lp_3484_missing, HF82_RS08815, HF82_RS01905, LLMG_RS08595_missing, HF82_RS02255, HF82_RS08160, HF82_RS01855, b0688_missing, HF82_RS09795, HF82_RS01680, HF82_RS08095, HF82_RS00475, HF82_RS01800, HF82_RS02185, b4198_missing, HF82_RS02190, b3583_missing, HF82_RS06075, b3132_missing, HF82_RS00765, b2095_missing, b2096_missing, HF82_RS00030, HF82_RS01485, lp_1200_missing, lp_2105_missing, lp_3481_missing, HF82_RS04840, b0063_missing, HF82_RS01925